One subsystem of Path2Models BMID000000141702, a genome-scale metabolic model of Neisseria gonorrhoeae (strain ATCC 700825 / FA 1090): 3 reactions and 3 genes.
The model assigns no subsystems; reactions are grouped by the KEGG pathway of their KEGG reaction, so a group may be only a fragment of its pathway. Arrows are two-way because the pipeline did not curate directions.

- alpha-linolenate + 1-acylglycerophosphocholine <=> a 1,2-diacyl-sn-glycero-3-phosphocholine + H2O in the intracellular. R07859 (EC 3.1.1.4), encoded by NGO1492.
- 2-acylglycerophosphocholine + alpha-linolenate <=> a 1,2-diacyl-sn-glycero-3-phosphocholine + H2O in the intracellular. R07860 (EC 3.1.1.32), encoded by NGO1492.
- H2O + jasmonoyl-CoA <=> H(+) + CoA + (+)-7-iso-jasmonate in the intracellular. R07902 (EC 3.1.2.20, 3.2.1.-), encoded by MetaCyc_GI2G_971_MONOMER or MetaCyc_GI2G_990_MONOMER.

Subsystem: alpha-Linolenic acid metabolism